One subsystem of iEH410 (abhineet-agarwal/iGEM-IITB), a genome-scale metabolic model of an organism or community that the file does not name: 8 reactions.
The model file names no subsystems; reactions are grouped by the subsystem or pathway that their identifiers have in BiGG, VMH, KEGG or MetaCyc, so a group may be only a fragment of its pathway.

1. glycerol-3-phosphate dehydrogenase (NADP), EC 1.1.1.94
   NADP+ + Glycerol 3-phosphate ⇌ NADPH + H+ + Dihydroxyacetone phosphate  (cytoplasm)

2. galactokinase, EC 2.7.1.6
   ATP(4-) + D-Galactose ⇌ H+ + ADP + alpha-D-Galactose 1-phosphate  (cytoplasm)

3. hexokinase (D-mannose:ATP), EC 2.7.1.1, 2.7.1.7
   ATP(4-) + D-Mannose → H+ + ADP + D-Mannose 6-phosphate  (cytoplasm)

4. mannose-6-phosphate isomerase, EC 5.3.1.8
   D-Mannose 6-phosphate ⇌ D-Fructose 6-phosphate  (cytoplasm)

5. D-fructose 6-phosphate phosphatase
   H2O + D-Fructose 6-phosphate → phosphate + D-Fructose  (cytoplasm)

6. mannitol-1-phosphate 5-dehydrogenase, EC 1.1.1.17
   NAD+ + D-Mannitol 1-phosphate ⇌ H+ + NADH + D-Fructose 6-phosphate  (cytoplasm)

7. phosphoglucomutase, EC 5.4.2.2, 5.4.2.5, 5.4.2.8
   D-Glucose 1-phosphate ⇌ D-Glucose 6-phosphate  (cytoplasm)

8. UDPglucose 4-epimerase, EC 5.1.3.2
   UDPglucose ⇌ UDPgalactose  (cytoplasm)

Subsystem: Alternate Carbon Metabolism